One subsystem of AGORA2 Salmonella enterica subsp enterica serovar Muenchen str 08 1125, a genome-scale metabolic model of Salmonella enterica subsp enterica serovar Muenchen str 08 1125, version 2.01: 3 reactions and 7 genes.

1. 3-Sulfoalanine Carboxy-Lyase, EC 4.1.1.15, 4.1.1.29
   L-cysteate(1-) + proton => Carbon dioxide + Taurine  (cytosol)
   Genes: WP_000978691.1 or WP_001278580.1

2. L-arginine:taurine amidinotransferase
   L-arginine + Taurine <=> Ornithine + Taurocyamine  (cytosol)
   Genes: L098_RS16850 or L098_RS00990 or L098_RS02875 or WP_000130175.1

3. Hypotaurine:NAD+ Oxidoreductase
   Water + Hypotaurine + Nicotinamide adenine dinucleotide <=> proton + Nicotinamide adenine dinucleotide - reduced + Taurine  (cytosol)
   Genes: WP_021294124.1

Subsystem: Taurine and hypotaurine metabolism